One subsystem of AGORA2 Escherichia coli MP021552 11, a genome-scale metabolic model of Escherichia coli MP021552 11, version 2.01: 37 reactions and 42 genes.

1. 2-Aryl-2-methylmalonate carboxy-lyase
   2-Aryl-2-methylmalonate + H+ <=> 2-Arylpropionate + CO2  (cytosol)
   Genes: WP_001283499.1 or ECMP02155211_RS15560

2. alcophosphamide:NAD+ oxidoreductase
   Aldophosphamide + H+ + NADH <=> Alcophosphamide + NAD+  (cytosol)
   Genes: ECMP02155211_RS08975 or WP_000855625.1 or ECMP02155211_RS10245 or ECMP02155211_RS25040 or ECMP02155211_RS03750 or ECMP02155211_RS21680 or WP_000737352.1

3. 2-carboxybenzaldehyde dehydrogenase
   H2O + NAD+ + o-Formylbenzoic acid <=> 2 H+ + NADH + Phthalate  (cytosol)
   Genes: WP_001374335.1 or ECMP02155211_RS20820 or WP_000799956.1

4. Cyclohexylamine:oxygen oxidoreductase (deaminating)
   Cyclohexylamine + H2O + O2 => Cyclohexanone + Hydrogen peroxide + Ammonium  (cytosol)
   Genes: ECMP02155211_RS16600 or WP_001094499.1

5. (1-Hydroxycyclohexan-1-yl)acetyl-CoA cyclohexanone-lyase
   (1-Hydroxycyclohexan-1-yl)acetyl-CoA <=> Acetyl-CoA + Cyclohexanone + H+  (cytosol)
   Genes: WP_001678071.1 or ECMP02155211_RS03880

6. cis-3-Chloro-2-propene-1-ol:NAD+ oxidoreductase
   cis-3-Chloro-2-propene-1-ol + NAD+ <=> cis-3-Chloroallyl aldehyde + H+ + NADH  (cytosol)
   Genes: ECMP02155211_RS25040 or ECMP02155211_RS10245 or WP_000855625.1 or ECMP02155211_RS08975 or ECMP02155211_RS21680 or WP_000737352.1 or ECMP02155211_RS03750

7. Cephalosporin-C acetylhdrolase
   Cephalosporin C + H2O <=> Acetate + Deacetylcephalosporin C + H+  (cytosol)
   Genes: WP_001296987.1

8. Malonyl-CoA:3,4-dichloroaniline N-malonyltransferase
   3,4-Dichloroaniline + Malonyl-CoA <=> N-(3,4-Dichlorophenyl)-malonamate + CoA  (cytosol)
   Genes: ECMP02155211_RS10170 or WP_000187896.1

9. Dichloromethane chloride-lyase (chloride-hydrolysing)
   Dichloromethane + H2O <=> 2 Hydrochloric Acid + formaldehyde  (cytosol)
   Genes: ECMP02155211_RS11835 or ECMP02155211_RS19025 or WP_000281680.1

10. formaldehyde:NAD+ oxidoreductase (mycothiol-formylating)
   formaldehyde + Mycothiol + NAD+ <=> H+ + NADH + S-Formylmycothiol  (cytosol)
   Genes: WP_001374335.1 or ECMP02155211_RS20820 or WP_000799956.1

11. 5,6-dihydro-5-fluorouracil amidohydrolase
   5,6-Dihydro-5-fluorouracil + H2O <=> alpha-Fluoro-beta-ureidopropionic acid + H+  (cytosol)
   Genes: ECMP02155211_RS24375 or ECMP02155211_RS00735

12. 5-deoxy-5-fluorocytidine aminohydrolase
   5-Deoxy-5-fluorocytidine + H2O + H+ <=> 5-Deoxy-5-fluorouridine + Ammonium  (cytosol)
   Genes: ECMP02155211_RS04735

13. N-Formimino-L-aspartate iminohydrolase
   H2O + N-Formimino-L-aspartate <=> N-Formyl-L-aspartate + Ammonium  (cytosol)
   Genes: ECMP02155211_RS04670

14. ATP:5-fluorodeoxyuridine 5-phosphotransferase
   5-Fluorodeoxyuridine + ATP <=> 5-Fluorodeoxyuridine monophosphate + ADP  (cytosol)
   Genes: WP_001173673.1

15. ATP:5-fluorouridine 5-phosphotransferase
   5-Fluorouridine + ATP <=> 5-Fluorouridine monophosphate + ADP  (cytosol)
   Genes: WP_000808373.1 or ECMP02155211_RS17585

16. 5-fluorouridine monophosphate:diphosphate phospho-alpha-D-ribosyl-transferase
   5-Fluorouracil + H+ + 5-Phospho-alpha-D-ribose 1-diphosphate <=> 5-Fluorouridine monophosphate + Diphosphate  (cytosol)
   Genes: ECMP02155211_RS15285 or WP_001684159.1

17. ATP:guanidinoethyyl-methyl-phosphate phosphotransferase
   ATP + Guanidinoethyl methyl phosphate <=> ADP + H+ + N-Phosphoguanidinoethyl methyl phosphate  (cytosol)
   Genes: WP_000529576.1 or ECMP02155211_RS16210

18. 3-hydroxybenzaldehyde:NADP+ oxidoreductase
   3-Hydroxybenzaldehyde + H2O + NADP+ <=> 3-Hydroxybenzoate + 2 H+ + NADPH  (cytosol)
   Genes: WP_001374986.1

19. 4-Hydroxybenzoylformate carboxy-lyase
   4-Hydroxybenzoylformate + H+ <=> 4-Hydroxybenzaldehyde (iJN746) + CO2  (cytosol)
   Genes: ECMP02155211_RS12575

20. Trichloroethanol:NAD+ Oxidoreductase, EC 1.1.1.1
   Chloral Hydrate + H+ + NADH => Trichloroethanol + H2O + NAD+  (cytosol)
   Genes: ECMP02155211_RS03750 or ECMP02155211_RS21680 or WP_000737352.1 or ECMP02155211_RS08975 or WP_000855625.1 or ECMP02155211_RS10245 or ECMP02155211_RS25040

21. 4-Hydroxymethylsalicylaldehyde: NAD+ Oxidoreductase
   2-Hydroxy-4-hydroxymethyl-benzaldehyde + H2O + NAD+ <=> 4-Hydroxymethylsalicylate + 2 H+ + NADH  (cytosol)
   Genes: WP_000799956.1 or ECMP02155211_RS20820 or WP_001374335.1

22. 1-Hydroxy-2-naphthaldehyde: NAD+ Oxidoreductase
   1-Hydroxy-2-naphthaldehyde + H2O + NAD+ <=> 1-Hydroxy-2-naphthoate + 2 H+ + NADH  (cytosol)
   Genes: WP_001374335.1 or ECMP02155211_RS20820 or WP_000799956.1

23. 2-hydroxy-6-oxocyclohexane-1-carbonyl-CoA hydrolase (decyclizing)
   6-Oxo-2-hydroxycyclohexane-1-carboxyl-CoA + H2O <=> 3-Hydroxypimelyl-CoA + H+  (cytosol)
   Genes: WP_000425460.1 or ECMP02155211_RS03895 or ECMP02155211_RS14480

24. 4-hydroxy-5-phenyltetrahydro-1,3-oxazin-2-one:NAD+ oxidoreductase
   4-Hydroxy-5-phenyltetrahydro-1,3-oxazin-2-one + NAD+ <=> 5-Phenyl-1,3-oxazinane-2,4-dione + H+ + NADH  (cytosol)
   Genes: ECMP02155211_RS10245 or ECMP02155211_RS25040 or ECMP02155211_RS08975 or WP_000855625.1 or ECMP02155211_RS03750 or ECMP02155211_RS21680 or WP_000737352.1

25. 3-Isopropylbut-3-enoyl-CoA thioesterase
   3-Isopropylbut-3-enoyl-CoA + H2O <=> 3-Isopropylbut-3-enoic acid + CoA + 2 H+  (cytosol)
   Genes: WP_000425460.1 or ECMP02155211_RS03895 or ECMP02155211_RS14480

26. 2-Ketocyclohexane-1-carboxyl-CoA Hydrolase
   2-Oxocyclohexane-1-carbonyl-CoA + H2O <=> 2 H+ + Pimeloyl-CoA  (cytosol)
   Genes: WP_000425460.1 or ECMP02155211_RS03895 or ECMP02155211_RS14480

27. p-Methylbenzaldehyde:NADP+ oxidoreductase
   H2O + NADP+ + p-Formyltoluene <=> 2 H+ + NADPH + Toluate  (cytosol)
   Genes: WP_001374986.1

28. ATP:5-methyldeoxycytidine-5-phosphate phosphotransferase
   ATP + Deoxy-5-methylcytidylate <=> 5-Methyldeoxycytidine diphosphate + ADP  (cytosol)
   Genes: WP_000224573.1

29. 3-Methylsalicylaldehyde: NAD+ Oxidoreductase
   H2O + 2-Hydroxy-3-methylbenzaldehyde + NAD+ <=> 3-Methylsalicylate + 2 H+ + NADH  (cytosol)
   Genes: WP_000799956.1 or ECMP02155211_RS20820 or WP_001374335.1

30. 1-Naphthaldehyde: NAD+ Oxidoreductase
   1-Naphthaldehyde + H2O + NAD+ <=> alpha-Naphthoic acid + 2 H+ + NADH  (cytosol)
   Genes: WP_001374335.1 or ECMP02155211_RS20820 or WP_000799956.1

31. 2-Naphthaldehyde: NAD+ Oxidoreductase
   2-Naphthaldehyde + H2O + NAD+ <=> beta-Naphthoic acid + 2 H+ + NADH  (cytosol)
   Genes: ECMP02155211_RS20820 or WP_000799956.1 or WP_001374335.1

32. Penicillin hydrolase
   H2O + Penicillin <=> H+ + Penicilloic acid  (cytosol)
   Genes: ECMP02155211_RS24375 or ECMP02155211_RS00735

33. Penicillin G Hydrolase
   H2O + Penicillin G => Benzylpenicilloic acid + H+  (cytosol)
   Genes: ECMP02155211_RS00735 or ECMP02155211_RS24375

34. 2-phenyl-1,3-propanediol monocarbamate:NAD+ oxidoreductase
   2-Phenyl-1,3-propanediol monocarbamate + NAD+ <=> 3-Carbamoyl-2-phenylpropionaldehyde + H+ + NADH  (cytosol)
   Genes: WP_000855625.1 or ECMP02155211_RS08975 or ECMP02155211_RS25040 or ECMP02155211_RS10245 or ECMP02155211_RS21680 or WP_000737352.1 or ECMP02155211_RS03750

35. trans-3-Chloro-2-propene-1-ol:NAD+ oxidoreductase
   NAD+ + trans-3-Chloro-2-propene-1-ol <=> H+ + NADH + trans-3-Chloroallyl aldehyde  (cytosol)
   Genes: WP_000737352.1 or ECMP02155211_RS21680 or ECMP02155211_RS03750 or WP_000855625.1 or ECMP02155211_RS08975 or ECMP02155211_RS25040 or ECMP02155211_RS10245

36. 6-thioinosine 5-monophosphate:NAD+ oxidoreductase
   6-Thioinosine 5-monophosphate + H2O + NAD+ <=> 6-Thioxanthine 5-monophosphate + H+ + NADH  (cytosol)
   Genes: WP_001299507.1

37. ATP:viomycin O-phosphotransferase
   ATP + Viomycin <=> ADP + H+ + O-Phosphoviomycin  (cytosol)
   Genes: WP_000002907.1 or ECMP02155211_RS23790

Genes: WP_001283499.1, ECMP02155211_RS15560, ECMP02155211_RS08975, WP_000855625.1, ECMP02155211_RS10245, ECMP02155211_RS25040, ECMP02155211_RS03750, ECMP02155211_RS21680, WP_000737352.1, WP_001374335.1, ECMP02155211_RS20820, WP_000799956.1, ECMP02155211_RS16600, WP_001094499.1, WP_001296987.1, ECMP02155211_RS10170, WP_000187896.1, ECMP02155211_RS11835, ECMP02155211_RS19025, WP_000281680.1, ECMP02155211_RS24375, ECMP02155211_RS00735, ECMP02155211_RS04735, ECMP02155211_RS04670, WP_001173673.1, WP_000808373.1, ECMP02155211_RS17585, ECMP02155211_RS15285, WP_001684159.1, WP_000529576.1, ECMP02155211_RS16210, WP_001374986.1, ECMP02155211_RS12575, WP_001678071.1, ECMP02155211_RS03880, WP_000425460.1, ECMP02155211_RS03895, ECMP02155211_RS14480, WP_000224573.1, WP_001299507.1, WP_000002907.1, ECMP02155211_RS23790

Subsystem: Xenobiotics metabolism